Path2Models BMID000000142704: Lipoic acid metabolism
Organism: Streptococcus suis (strain GZ1)
2 reactions and 1 gene.
The model assigns no subsystems; reactions are grouped by the KEGG pathway of their KEGG reaction, so a group may be only a fragment of its pathway. Arrows are two-way because the pipeline did not curate directions.

- AMP + a [lipoyl-carrier protein] N6-lipoyl-L-lysine ⇌ lipoyl-AMP(1-) + apoprotein in the intracellular. R07771 (EC 2.7.7.63), encoded by SSGZ1_1652.
- H(+) + lipoate + ATP ⇌ diphosphate(3-) + lipoyl-AMP(1-) in the intracellular. ATP:lipoate adenylyltransferase (EC 2.7.7.63), encoded by SSGZ1_1652.